Bacteria_sp_5 (MetabioinfomicsLab/Sanguineti_2025_code): seed.pwy532
Organism: an organism or community that the file does not name
7 reactions and 3 genes.

1. UTP:ammonia ligase(ADP-forming) (rxn00410_c0), EC 6.3.4.2
   NH3 + ATP + UTP -> Phosphate + 2 H+ + ADP + CTP  (cytosol)
   Genes: mca_mca_bin_89263_contig_70994_1_1587 or mca_mca_bin_89263_contig_8234_1356_4
   KEGG R00571; MetaNetX MNXR96944

2. UTP:L-glutamine amido-ligase (ADP-forming) (rxn00412_c0), EC 6.3.4.2
   H2O + ATP + L-Glutamine + UTP -> Phosphate + 2 H+ + ADP + L-Glutamate + CTP  (cytosol)
   Genes: mca_mca_bin_89263_contig_70994_1_1587 or mca_mca_bin_89263_contig_8234_1356_4
   KEGG R00573; MetaNetX MNXR96945

3. Nucleoside-2',3'-cyclic-phosphate 3'-nucleotidohydrolase (rxn02454_c0), EC 3.1.4.16
   H2O + 2',3'-Cyclic nucleotide -> Nucleoside 3'-phosphate  (cytosol)
   Genes: mca_mca_bin_89263_contig_164748_1588_830
   KEGG R03423; MetaNetX MNXR108160

4. 2',3'-Cyclic AMP 3'-nucleotidohydrolase (rxn02521_c0), EC 3.1.4.16
   H2O + 2',3'-Cyclic AMP -> H+ + 3'-AMP  (cytosol)
   Genes: mca_mca_bin_89263_contig_164748_1588_830
   KEGG R03537; MetaNetX MNXR94722

5. 2',3'-Cyclic UMP 3'-nucleotidohydrolase (rxn02522_c0), EC 3.1.4.16
   H2O + 2',3'-Cyclic UMP -> H+ + 3'-UMP  (cytosol)
   Genes: mca_mca_bin_89263_contig_164748_1588_830
   KEGG R03538; MetaNetX MNXR94723

6. 2',3'-Cyclic CMP 3'-nucleotidohydrolase (rxn02762_c0), EC 3.1.4.16
   H2O + 2',3'-Cyclic CMP -> H+ + 3'-CMP  (cytosol)
   Genes: mca_mca_bin_89263_contig_164748_1588_830
   KEGG R03929; MetaNetX MNXR94724

7. 2',3'-Cyclic GMP 3'-nucleotidohydrolase (rxn03483_c0), EC 3.1.4.16
   H2O + 2',3'-Cyclic GMP -> H+ + Gp  (cytosol)
   Genes: mca_mca_bin_89263_contig_164748_1588_830
   KEGG R05135; MetaNetX MNXR94725

Genes: mca_mca_bin_89263_contig_70994_1_1587, mca_mca_bin_89263_contig_8234_1356_4, mca_mca_bin_89263_contig_164748_1588_830